Glycolysis / Gluconeogenesis in an organism or community that the file does not name
Subsystem of NL_bin_10_pep (JianfengLiu1/Biohydrogen_GEMs_iMeta), a genome-scale metabolic model of an organism or community that the file does not name. It holds 16 reactions and 14 genes.
The model file names no subsystems; reactions are grouped by the subsystem or pathway that their identifiers have in BiGG, VMH, KEGG or MetaCyc, so a group may be only a fragment of its pathway.

1. Enolase (ENO), EC 4.2.1.11
   D-Glycerate 2-phosphate <-> H2O + Phosphoenolpyruvate  (cytosol)
   Genes: NL_bin_10_GM001720

2. Pyruvate kinase (PYK), EC 2.7.1.40
   ADP + H+ + Phosphoenolpyruvate -> ATP + Pyruvate  (cytosol)
   Genes: NL_bin_10_GM001333

3. Pyruvate dehydrogenase (PDH), EC 1.2.1.51, 1.2.4.1, 1.8.1.4, 2.3.1.12
   Coenzyme A + Nicotinamide adenine dinucleotide + Pyruvate -> Acetyl-CoA + CO2 + Nicotinamide adenine dinucleotide - reduced  (cytosol)
   Genes: NL_bin_10_GM000376

4. Pyruvate-ferredoxin oxidoreductase (POR_syn), EC 1.2.7.1, 1.2.7.11
   Coenzyme A + 2 Oxidized ferredoxin + Pyruvate -> Acetyl-CoA + CO2 + 2 Reduced ferredoxin + H+  (cytosol)
   Genes: NL_bin_10_GM001138 and NL_bin_10_GM001673

5. Glucose 6 phosphate isomerase (G6PI3), EC 5.3.1.9
   Beta D glucose 6 phosphate <-> D-Fructose 6-phosphate  (cytosol)
   Genes: NL_bin_10_GM000488

6. Phosphofructokinase (PFK), EC 2.7.1.11
   ATP + D-Fructose 6-phosphate -> ADP + D-Fructose 1,6-bisphosphate + H+  (cytosol)
   Genes: NL_bin_10_GM000130

7. Fructose-bisphosphate aldolase (FBA), EC 4.1.2.13
   D-Fructose 1,6-bisphosphate <-> Dihydroxyacetone phosphate + Glyceraldehyde 3-phosphate  (cytosol)
   Genes: NL_bin_10_GM000157

8. Glyceraldehyde-3-phosphate dehydrogenase (GAPD), EC 1.2.1.12, 1.2.1.59
   Glyceraldehyde 3-phosphate + Nicotinamide adenine dinucleotide + Phosphate <-> 3-Phospho-D-glyceroyl phosphate + H+ + Nicotinamide adenine dinucleotide - reduced  (cytosol)
   Genes: NL_bin_10_GM001088 or NL_bin_10_GM001397

9. Glyceraldehyde-3-phosphate dehydrogenase (NAD(P)+) (phosphorylating) (GAPDi_nadp), EC 1.2.1.13, 1.2.1.59
   3-Phospho-D-glyceroyl phosphate + H+ + Nicotinamide adenine dinucleotide phosphate - reduced -> Glyceraldehyde 3-phosphate + Nicotinamide adenine dinucleotide phosphate + Phosphate  (cytosol)
   Genes: NL_bin_10_GM001088 or NL_bin_10_GM001397 or NL_bin_10_GM001461

10. Phosphoglycerate kinase (PGK), EC 2.7.2.3
   3-Phospho-D-glycerate + ATP <-> 3-Phospho-D-glyceroyl phosphate + ADP  (cytosol)

11. Fructose-bisphosphatase (FBP), EC 3.1.3.11
   D-Fructose 1,6-bisphosphate + H2O -> D-Fructose 6-phosphate + Phosphate  (cytosol)
   Genes: NL_bin_10_GM000046

12. Glucose-6-phosphate isomerase (PGI), EC 5.3.1.9
   D-Glucose 6-phosphate <-> D-Fructose 6-phosphate  (cytosol)
   Genes: NL_bin_10_GM000488

13. Glucose-6-phosphateisomerase,glycosome (PGI1c)
   Alpha-D-glucose 6 phosphate <-> D-Fructose 6-phosphate  (cytosol)
   Genes: NL_bin_10_GM000488

14. Glycine-cleavage complex (GCCc), EC 1.8.1.4
   Dihydrolipolprotein H2S2X + Nicotinamide adenine dinucleotide -> H+ + Lipoylprotein S2X + Nicotinamide adenine dinucleotide - reduced  (cytosol)
   Genes: NL_bin_10_GM000376

15. Hexokinase (D-glucose:ATP) (HEX1), EC 2.7.1.1, 2.7.1.2
   ATP + D-Glucose -> ADP + D-Glucose 6-phosphate + H+  (cytosol)
   Genes: NL_bin_10_GM000112

16. Phosphoglycerate mutase (PGM), EC 5.4.2.1, 5.4.2.11, 5.4.2.12
   D-Glycerate 2-phosphate <-> 3-Phospho-D-glycerate  (cytosol)
   Genes: NL_bin_10_GM000793

Genes: NL_bin_10_GM001720, NL_bin_10_GM000157, NL_bin_10_GM000046, NL_bin_10_GM000488, NL_bin_10_GM001088, NL_bin_10_GM001397, NL_bin_10_GM001461, NL_bin_10_GM000376, NL_bin_10_GM000112, NL_bin_10_GM000130, NL_bin_10_GM000793, NL_bin_10_GM001138, NL_bin_10_GM001673, NL_bin_10_GM001333